# C5-Branched dibasic acid metabolism - Amycolatopsis sp. TNS106
KEGG pathway amys00660
Organism: Amycolatopsis sp. TNS106 (Prokaryotes > Bacteria > Actinomycetota > Amycolatopsis)
Projected from a reference pathway through KEGG orthologs, so not all of it need apply to this organism.
Only part of this genome's gene assignments is listed here.
Class: Metabolism > Carbohydrate metabolism

## Reactions
(R)-2-Methylmalate <=> 2-Methylmaleate. (R)-2-Methylmalate <=> 2-Methylmaleate + H2O (R03896, EC 4.2.1.35). Catalysed by 3-isopropylmalate/(R)-2-methylmalate dehydratase large subunit: leuC (CVV72_38565); 3-isopropylmalate/(R)-2-methylmalate dehydratase small subunit: leuD (CVV72_38570).
2-Methylmaleate <=> D-erythro-3-Methylmalate. 2-Methylmaleate + H2O <=> D-erythro-3-Methylmalate (R03898, EC 4.2.1.35). Catalysed by 3-isopropylmalate/(R)-2-methylmalate dehydratase large subunit: leuC; 3-isopropylmalate/(R)-2-methylmalate dehydratase small subunit: leuD.
L-threo-3-Methylaspartate <=> L-Glutamate (R00262, EC 5.4.99.1). Catalysed by methylaspartate mutase epsilon subunit: CVV72_13890.
Itaconyl-CoA <=> Itaconate. Succinyl-CoA + Itaconate <=> Succinate + Itaconyl-CoA (R02407, EC 2.8.3.-). Catalysed by itaconate CoA-transferase: CVV72_03880.
(S)-2-Methylmalate <=> (3S)-Citramalyl-CoA. Succinyl-CoA + (S)-2-Methylmalate <=> Succinate + (3S)-Citramalyl-CoA (R03154, EC 2.8.3.22). Catalysed by itaconate CoA-transferase: CVV72_03880.
